One subsystem of 1234380.3 (emmamglass/PATHGENN), a genome-scale metabolic model of Cutibacterium acnes C1: 3 reactions and 1 gene.
The model file names no subsystems; reactions are grouped by the subsystem or pathway that their identifiers have in BiGG, VMH, KEGG or MetaCyc, so a group may be only a fragment of its pathway.
Identifiers like cdo:CDOO_09020 are KEGG genes, often of other species, which seem to stand in for this genome's matching genes.

1. rxn07686, EC 1.3.3.6
   OPC4-CoA + FAD <=> trans-2-Enoyl-OPC4-CoA + FADH2  (cytosol)
   Genes: cdo:CDOO_09020

2. rxn07678, EC 1.3.3.6
   OPC8-CoA + FAD <=> trans-2-Enoyl-OPC8-CoA + FADH2  (cytosol)
   Genes: cdo:CDOO_09020

3. rxn07682, EC 1.3.3.6
   OPC6-CoA + FAD <=> trans-2-Enoyl-OPC6-CoA + FADH2  (cytosol)
   Genes: cdo:CDOO_09020

Subsystem: alpha-Linolenic acid metabolism